One subsystem of Corynebacterium_SEED_model (zhangxinyuya/iCZ870), a genome-scale metabolic model of an organism or community that the file does not name: 4 reactions and 5 genes.
The model file names no subsystems; reactions are grouped by the subsystem or pathway that their identifiers have in BiGG, VMH, KEGG or MetaCyc, so a group may be only a fragment of its pathway.

- ATP + Acetate <-> ADP + Acetylphosphate in the cytosol_0. ATP:acetate phosphotransferase (EC 2.7.2.1, 2.7.2.15), encoded by fig|6666666.1394842.peg.2900.
- Phosphate + Acetyl-CoA <-> CoA + Acetylphosphate in the cytosol_0. acetyl CoA phosphate acetyltransferase (EC 2.3.1.8), encoded by fig|6666666.1394842.peg.2901.
- Phosphate + Sulfoacetaldehyde <-> Sulfite + Acetylphosphate in the cytosol_0. acetyl phosphate sulfite S acetyltransferase acyl phosphate hydrolysing 2 oxoethyl forming (EC 2.3.3.15), encoded by fig|6666666.1394842.peg.776 or fig|6666666.1394842.peg.735.
- L-Arginine + Taurine <-> Ornithine + Taurocyamine in the cytosol_0. L-arginine:taurine amidinotransferase (EC 2.1.4.1), encoded by fig|6666666.1394842.peg.1728.

Genes: fig|6666666.1394842.peg.2900, fig|6666666.1394842.peg.1728, fig|6666666.1394842.peg.2901, fig|6666666.1394842.peg.776, fig|6666666.1394842.peg.735

Subsystem: Taurine and hypotaurine metabolism